# Starch and sucrose metabolism - Methylobacterium sp. XJLW
KEGG pathway metx00500
Organism: Methylobacterium sp. XJLW (Prokaryotes > Bacteria > Alphaproteobacteria > Methylobacterium)
Genes are placed on KEGG's reference pathway by orthology. The organism may not use every step.
Only part of this genome's gene assignments is listed here.
Class: Metabolism > Carbohydrate metabolism

## Reactions
* Amylose <=> Starch (R02110, EC 2.4.1.18). Catalysed by 1,4-alpha-glucan branching enzyme: A3862_22885.
* Starch => Maltodextrin. Starch + n H2O <=> (n+1) Maltodextrin (R11261, EC 3.2.1.68). Catalysed by isoamylase: A3862_24830.
* UDP-glucose => Amylose. UDP-glucose + Amylose <=> UDP + Amylose (R00292, EC 2.4.1.11). Catalysed by glycogen synthase: A3862_01365.
* Starch => D-Glucose 1-phosphate. Starch + Orthophosphate <=> Amylose + D-Glucose 1-phosphate (R02111, EC 2.4.1.1). Catalysed by 4-alpha-glucanotransferase: A3862_22870.
* D-Glucose => D-Glucose 6-phosphate. ATP + D-Glucose <=> ADP + D-Glucose 6-phosphate (R00299, EC 2.7.1.2). Catalysed by glucokinase: A3862_03200.
* D-Glucose 6-phosphate <=> D-Fructose 6-phosphate (R00771, EC 5.3.1.9). Catalysed by transaldolase / glucose-6-phosphate isomerase: A3862_19250.
* alpha,alpha'-Trehalose 6-phosphate => alpha,alpha-Trehalose. alpha,alpha'-Trehalose 6-phosphate + H2O <=> alpha,alpha-Trehalose + Orthophosphate (R02778, EC 3.1.3.12). Catalysed by trehalose 6-phosphate phosphatase: A3862_03210.
* Maltose => D-Glucose. Maltose + H2O <=> 2 D-Glucose (R00028, EC 3.2.1.20). Catalysed by alpha-glucosidase: A3862_22895.
* Maltose => D-Glucose + Amylose. Amylose + n D-Glucose <=> n Maltose (R05196, EC 2.4.1.25). Catalysed by 4-alpha-glucanotransferase: A3862_22870.
* UDP-glucose => Sucrose 6'-phosphate. UDP-glucose + D-Fructose 6-phosphate <=> UDP + Sucrose 6'-phosphate (R00766, EC 2.4.1.14). Catalysed by sucrose-phosphate synthase: A3862_28905.
* Sucrose => D-Glucose + D-Fructose. Sucrose + H2O <=> D-Fructose + D-Glucose (R00801, EC 3.2.1.20). Catalysed by alpha-glucosidase: A3862_22895.
* D-Fructose => D-Fructose 6-phosphate. ATP + D-Fructose <=> ADP + D-Fructose 6-phosphate (R00760, EC 2.7.1.4). Catalysed by fructokinase: A3862_20185.

## Modules complete in this genome
* Glycogen biosynthesis, glucose-1P => glycogen/starch (M00854)
